Drug metabolism - other enzymes in Pseudomonas putida
Subsystem of 303.754 (emmamglass/ProbioticsAndWomensHealth), a genome-scale metabolic model of Pseudomonas putida. It holds 11 reactions and 10 genes.
The model file names no subsystems; reactions are grouped by the subsystem or pathway that their identifiers have in BiGG, VMH, KEGG or MetaCyc, so a group may be only a fragment of its pathway.
The model names genes by KEGG entries, such as paeu:BN889_05176. These are probably homologs, not this organism's own genes.

- PRPP + 6-Methylmercaptopurine <-> 6-Methylthioinosine-5'-monophosphate + PPi + H+ in the cytosol. 6-Methylthiopurine 5'-Monophosphate Ribonucleotide:Diphosphate Phospho-D-Ribosyltransferase (EC 2.4.2.8), encoded by paeu:BN889_05176 or ppuh:B479_04230.
- S-Adenosyl-L-methionine + 6-Thioinosine 5'-monophosphate <-> S-Adenosyl-homocysteine + H+ + 6-Methylthioinosine-5'-monophosphate in the cytosol. S-Adenosyl-L-Methionine:6-Thioinosine 5'-Monophosphate S-Methyltransferase (EC 2.1.1.67), encoded by ppuh:B479_07285.
- S-Adenosyl-L-methionine + 6-Thioguanosine monophosphate <-> 6-Methylthioguanosine monophosphate + S-Adenosyl-homocysteine + H+ in the cytosol. S-Adenosyl-L-Methionine:6-Thioguanosine Monophosphate S-Methyltransferase (EC 2.1.1.67), encoded by ppuh:B479_07285.
- Mercaptopurine + PRPP <-> 6-Thioinosine 5'-monophosphate + PPi + H+ in the cytosol. 6-Thioinosine 5'-Monophosphate:Diphosphate Phospho-D-Ribosyltransferase (EC 2.4.2.8), encoded by paeu:BN889_05176 or ppuh:B479_04230.
- H2O + NAD + 6-Thioinosine 5'-monophosphate <-> 6-Thioxanthine 5'-monophosphate + NADH + H+ in the cytosol. 6-thioinosine 5'-monophosphate:NAD+ oxidoreductase (EC 1.1.1.205), encoded by mmil:sm9_1399 or ppt:PPS_1060.
- 6-Thioxanthine 5'-monophosphate + H2O + ATP + L-Glutamine <-> 6-Thioguanosine monophosphate + PPi + AMP + L-Glutamate + 3 H+ in the cytosol. 6-Thioxanthine 5'-Monophosphate:L-Glutamine Amido-Ligase (Amp-Forming) (EC 6.3.5.2), encoded by ppuh:B479_05440 or ftu:FTT_0909.
- Thioguanine + PRPP <-> 6-Thioguanosine monophosphate + PPi + H+ in the cytosol. 6-Thioguanosine Monophosphate:Diphosphate Phospho-D-Ribosyltransferase (EC 2.4.2.8), encoded by paeu:BN889_05176 or ppuh:B479_04230.
- Thiopurine + S-Adenosyl-L-methionine -> Thiopurine S-methylether + S-Adenosyl-homocysteine + H+ in the cytosol. S-Adenosyl-L-methionine:thiopurine S-methyltransferase (EC 2.1.1.67), encoded by ppuh:B479_07285.
- 5-Fluorodihydrouracil + H2O <-> 2-Fluoro-3-ureidopropionic acid + H+ in the cytosol. 5,6-dihydro-5-fluorouracil amidohydrolase (EC 3.5.2.2), encoded by ppt:PPS_3441.
- 2-Fluoro-3-ureidopropionic acid + H2O + 2 H+ -> alpha-Fluoro-beta-alanine + CO2 + NH3 in the cytosol. alpha-fluoro-beta-ureidopropionic acid amidohydrolase (EC 3.5.1.6), encoded by pbj:VN24_09585.
- 5-Fluorouridine + ATP <-> 5-Fluorouridine monophosphate + ADP + H+ in the cytosol. ATP:5-fluorouridine 5'-phosphotransferase (EC 2.7.1.48), encoded by djj:COP05_03410.

Genes: paeu:BN889_05176, ppuh:B479_04230, pbj:VN24_09585, ppuh:B479_05440, ftu:FTT_0909, ppuh:B479_07285, mmil:sm9_1399, ppt:PPS_1060, ppt:PPS_3441, djj:COP05_03410